recon2 (opencobra/cobratoolbox): Triacylglycerol synthesis
Organism: an organism or community that the file does not name
13 reactions and 28 genes.

1. dihydroxyacetone phosphate acyltransferase (DHAPA)
   fatty acyl-CoA + glycerone phosphate(2-) => acylglycerone phosphate + coenzyme A(4-) + 4 H+  (cytosol)
   Genes: HGNC:4416

2. dihydroxyacetone phosphate acyltransferase (DHAPAx)
   fatty acyl-CoA + glycerone phosphate(2-) => acylglycerone phosphate + coenzyme A(4-) + 4 H+  (peroxisome)
   Genes: HGNC:4416

3. glycerol-3-phosphate acyltransferase (GPAM_hs)
   fatty acyl-CoA + sn-glycerol 3-phosphate(2-) => 1-lysophosphatidic acid + coenzyme A(4-) + 2 H+  (cytosol)
   Genes: HGNC:24865 or HGNC:25193

4. 1-acylglycerol-3-phosphate O-acyltransferase 1 (AGPAT1)
   fatty acyl-CoA + 1-lysophosphatidic acid => coenzyme A(4-) + 6 H+ + phosphatidate(2-)  (cytosol)
   Genes: HGNC:20880 or HGNC:20885 or HGNC:20886 or HGNC:25193 or HGNC:324 or HGNC:325 or HGNC:326

5. phosphatidic acid phosphatase (PPAP)
   H2O + phosphatidate(2-) => diglyceride + phosphate  (cytosol)
   Genes: HGNC:9228 or HGNC:9229 or HGNC:9230

6. diacylglycerol acyltransferase (DGAT)
   fatty acyl-CoA + diglyceride => coenzyme A(4-) + 4 H+ + triglyceride  (cytosol)
   Genes: HGNC:16940 or HGNC:2843

7. lipase (LPS)
   H2O + triglyceride => fatty acid anion + diglyceride + H+  (cytosol)
   Genes: HGNC:1848 or HGNC:18590 or HGNC:6619 or HGNC:6677

8. lipase (LPS2)
   diglyceride + H2O => fatty acid anion + H+ + monoglyceride  (cytosol)
   Genes: HGNC:1848 or HGNC:6677

9. lipase (LPS3)
   H2O + monoglyceride => fatty acid anion + glycerol + H+  (cytosol)
   Genes: HGNC:17038

10. monoacylglycerol acyltransferase (MOGAT)
   fatty acyl-CoA + monoglyceride => coenzyme A(4-) + diglyceride + 4 H+  (cytosol)
   Genes: HGNC:18210 or HGNC:23248

11. glycerol-3-phosphate acyltransferase (GPAMm_hs)
   fatty acyl-CoA + sn-glycerol 3-phosphate(2-) => 1-lysophosphatidic acid + coenzyme A(4-) + 2 H+  (mitochondrion)
   Genes: HGNC:20880 or HGNC:24865 or HGNC:27168 or HGNC:28157

12. phospholipase (LPS4e)
   H2O + phosphatidylglycerol(1-) => 1-acyl-sn-glycerol 3-phosphate + 2 fatty acid anion + H+  (extracellular space)
   Genes: HGNC:17934

13. lipase (LPSe)
   H2O + triglyceride => fatty acid anion + diglyceride + H+  (extracellular space)
   Genes: HGNC:6619 or HGNC:6622 or HGNC:6623 or HGNC:6677 or HGNC:9155 or HGNC:9156